# Cardiolipin Biosynthesis CL(i-12:0/i-12:0/15:0/i-20:0) (SMP0375883)

Organism: Homo sapiens
Category: Metabolite Pathway / Metabolic

## Description
Cardiolipin (CL) is an important component of the inner mitochondrial membrane where it constitutes about 20% of the total lipid composition. It is essential for the optimal function of numerous enzymes that are involved in mitochondrial energy metabolism (Wikipedia). Cardiolipin biosynthesis occurs mainly in the mitochondria, but there also exists an alternative synthesis route for CDP-diacylglycerol that takes place in the endoplasmic reticulum. This second route may supplement this pathway. All membrane-localized enzymes are coloured dark green in the image. First, dihydroxyacetone phosphate (or glycerone phosphate) from glycolysis is used by the cytosolic enzyme glycerol-3-phosphate dehydrogenase [NAD(+)] to synthesize sn-glycerol 3-phosphate. Second, the mitochondrial outer membrane enzyme glycerol-3-phosphate acyltransferase esterifies an acyl-group to the sn-1 position of sn-glycerol 3-phosphate to form 1-acyl-sn-glycerol 3-phosphate (lysophosphatidic acid or LPA). Third, the enzyme 1-acyl-sn-glycerol-3-phosphate acyltransferase converts LPA into phosphatidic acid (PA or 1,2-diacyl-sn-glycerol 3-phosphate) by esterifying an acyl-group to the sn-2 position of the glycerol backbone. PA is then transferred to the inner mitochondrial membrane to continue cardiolipin synthesis. Fourth, magnesium-dependent phosphatidate cytidylyltransferase catalyzes the conversion of PA into CDP-diacylglycerol. Fifth, CDP-diacylglycerol--glycerol-3-phosphate 3-phosphatidyltransferase synthesizes phosphatidylglycerophosphate (PGP). Sixth, phosphatidylglycerophosphatase and protein-tyrosine phosphatase dephosphorylates PGP to form phosphatidylglycerol (PG). Last, cardiolipin synthase catalyzes the synthesis of cardiolipin by transferring a phosphatidyl group from a second CDP-diacylglycerol to PG. It requires a divalent metal cation cofactor.

## Reactions among these elements
1. Dihydroxyacetone phosphate + NADH => Glycerol 3-phosphate + NAD; enzyme: Glycerol-3-phosphate dehydrogenase [NAD(+)], cytoplasmic (GPD1)
2. Isododecanoyl-CoA + Glycerol 3-phosphate => Coenzyme A + LysoPA(i-12:0/0:0); enzyme: Glycerol-3-phosphate acyltransferase (GPAM)
3. LysoPA(i-12:0/0:0) + Isododecanoyl-CoA => PA(i-12:0/i-12:0) + Coenzyme A; enzyme: 1-Acyl-sn-glycerol-3-phosphate acyltransferase epsilon (AGPAT5)
4. Cytidine triphosphate + PA(i-12:0/i-12:0) => Pyrophosphate + CDP-DG(i-12:0/i-12:0); enzyme: Phosphatidate cytidylyltransferase 2 (CDS2)
5. CDP-DG(i-12:0/i-12:0) + Glycerol 3-phosphate => PGP(i-12:0/i-12:0) + Cytidine monophosphate; enzyme: CDP-diacylglycerol--glycerol-3-phosphate 3-phosphatidyltransferase, mitochondrial (PGS1)

## Proteins
Glycerol-3-phosphate dehydrogenase [NAD(+)], cytoplasmic (GPD1, P21695); 1-Acyl-sn-glycerol-3-phosphate acyltransferase epsilon (AGPAT5, Q9NUQ2); Phosphatidate cytidylyltransferase 2 (CDS2, O95674); CDP-diacylglycerol--glycerol-3-phosphate 3-phosphatidyltransferase, mitochondrial (PGS1, Q32NB8); Phosphatidylglycerophosphatase and protein-tyrosine phosphatase 1 (PTPMT1, Q8WUK0); Cardiolipin synthase (CRLS1, Q9UJA2); Glycerol-3-phosphate acyltransferase

## Genes in the diagram
GPAM

## Metabolites
CDP-DG(i-12:0/i-12:0); Coenzyme A; Cytidine monophosphate; Cytidine triphosphate; Dihydroxyacetone phosphate; Glycerol 3-phosphate; Hydrogen Ion; Isododecanoyl-CoA; LysoPA(i-12:0/0:0); NAD; NADH; PA(i-12:0/i-12:0); PG(16:0/16:0); PGP(i-12:0/i-12:0); Phosphate; Pyrophosphate; Water

## References
PMID 16678169, PMID 21173190, PMID 22409430, PMID 16460752, PMID 24549054, PMID 7772607, PMID 14702039, PMID 17974005